One subsystem of Generated from BioCyc Pathway/Genome Database (SystemsBioinformatics/pub-data), a genome-scale metabolic model of an organism or community that the file does not name: 7 reactions and 1 gene.

reaction | equation | compartment | EC | gene rule | PMID
catechol:oxygen 1,2-oxidoreductase | 3,4,6-trichlorocatechol + oxygen -> 2,3,5-trichloro-cis,cis-muconate + H+ | CCO-CYTOSOL | 1.13.11.- | - | -
2-chloro-2,5-dihydro-5-oxofuran-2-acetate lyase | 2,3,5-trichloro-cis,cis-muconate + H+ -> 2-chloro-2-(2,4-dichloro-5-oxofuran-2-yl)acetate | CCO-CYTOSOL | 5.5.1.- | - | -
RXN-17093 | 2-chloro-2-(2,4-dichloro-5-oxofuran-2-yl)acetate -> 2,5-dichloro-trans-dienelactone + chloride + H+ | CCO-CYTOSOL | - | - | -
4-carboxymethylenebut-2-en-4-olide lactonohydrolase | 2,5-dichloro-trans-dienelactone + H2O -> 2,5-dichloromaleylacetate + H+ | CCO-CYTOSOL | 3.1.1.45 | BP1256 | -
RXN-9891-CPD-19732/NAD//CPD-10637/NADH/PROTON.37. | 2,5-dichloromaleylacetate + NADH + H+ -> 2,5-dichloro-3-oxoadipate + NAD+ | CCO-CYTOSOL | 1.3.1.32 | - | -
RXN-18363 | 2,5-dichloro-3-oxoadipate -> chloride + 5-chloromaleylacetate + H+ | CCO-CYTOSOL | - | - | -
RXN-9891-CPD-19732/NADP//CPD-10637/NADPH/PROTON.39. | 2,5-dichloromaleylacetate + NADPH + H+ -> 2,5-dichloro-3-oxoadipate + NADP+ | CCO-CYTOSOL | 1.3.1.32 | - | -

Subsystem: 3,4,6-trichlorocatechol degradation